Cardiolipin Biosynthesis CL(10:0/14:1(9Z)/18:1(11Z)/20:0) (SMP0003836, PW004634)

Organism: Saccharomyces cerevisiae
Category: Metabolite Pathway / Metabolic

Summary
The biosynthesis of cardiolipin (CL) begins in the endoplasmic reticulum. Glycerone phosphate interacts with an NADPH resulting in the release of NADP and glycerol 3-phosphate. Glycerol 3-phosphate reacts with glycerol-3-phosphate O-acyltransferase resulting in the release of 1-acyl-sn-glycerol 3-phosphate (lysophosphatidic acid or LysoPA). The resulting compound reacts with an acyl-CoA via lysophosphatidate acyltransferase, resulting in the release of a phosphatidic acid (PA or 1,2-diacyl-sn-glycerol 3-phosphate). Phosphatidic acid is transported to the mitochondrial outer membrane. Once in, it gets transported into the mitochondrial inner membrane. The phosphatidic acid reacts with cytidine triphosphate through a phosphatidate cytidyltransferase resulting in the release of a CDP-diacylglycerol (CDP-DG). The resulting compound reacts with a glycerol 3-phosphate through a CDP-diacylglycerol-glycerol-3-phosphate 3-phosphatidyltransferase resulting in the release of cytidine monophosphate and phosphatidylglycerophosphate (PGP). PGP reacts with phosphatidylglycerophosphatase GEP4 resulting in the release of phosphatidylglycerol (PG). PG reacts with a CDP-DG through a cardiolipin synthase resulting in the release of CL and cytidine monophosphate. Cardiolipin remodelling begins with the removal of an acyl chain to form 1-monolysocardiolipin (1-MLCL) via the lipase Cld1p. This is followed by the enzyme Taz1p transferring an acyl chain from a phospholipid (e.g. phosphatidylcholine) to reform cardiolipin.

Steps
1. Hydrogen Ion + Glycerone phosphate + NADPH => NADP + Glycerol 3-phosphate
2. (2E)-Hexadecenoyl-CoA + Glycerol 3-phosphate => Coenzyme A + 1-palmitoylglycerol 3-phosphate; catalyst: Glycerol-3-phosphate O-acyltransferase (GPT2, SCT1)
3. Palmityl-CoA + 1-palmitoylglycerol 3-phosphate => Coenzyme A + PA(10:0/14:1(9Z)); catalyst: oleoyl-CoA: lysophosphatidate acyltransferase (LOA1, ALE1, TGL4, SLC1, TGL5)
4. Transport: PA(10:0/14:1(9Z)) [Endoplasmic Reticulum] => PA(10:0/14:1(9Z)) [Mitochondrial Outer Membrane]; transporter: ERMES COMPLEX (MMM1, MDM12, MDM10, MDM34)
5. Transport: PA(10:0/14:1(9Z)) [Mitochondrial Outer Membrane] => PA(10:0/14:1(9Z)) [Inner Membrane]; transporter: Ups1/Mdm35p heterodimer (UPS1, MDM35)
6. Cytidine triphosphate + PA(10:0/14:1(9Z)) + Hydrogen Ion => CDP-DG(10:0/14:1(9Z)) + Pyrophosphate; catalyst: Phosphatidate cytidylyltransferase (CDS1, TAM41); EC 2.7.7.41
7. CDP-DG(10:0/14:1(9Z)) + Glycerol 3-phosphate => Cytidine monophosphate + PGP(16:0/16:0) + Hydrogen Ion; catalyst: CDP-diacylglycerol--glycerol-3-phosphate 3-phosphatidyltransferase (PGS1); EC 2.7.8.5
8. Water + PGP(16:0/16:0) => PG(16:0/16:0) + Phosphate; catalyst: Phosphatidylglycerophosphatase GEP4, mitochondrial (GEP4); EC 3.1.3.27
9. PG(16:0/16:0) + CDP-DG(18:1(11Z)/20:0) => Cytidine monophosphate + Hydrogen Ion + CL(10:0/14:1(9Z)/18:1(11Z)/20:0); catalyst: Cardiolipin synthase (CMP-forming) (CRD1); EC 2.7.8.41
10. CL(10:0/14:1(9Z)/18:1(11Z)/20:0) => CL(10:0/14:1(9Z)/18:1(11Z)/20:0) (the change is not specified)
11. CL(10:0/14:1(9Z)/18:1(11Z)/20:0) => 1-MLCL(0:0/16:0/16:0/16:0); catalyst: lipase Cldp1 (CENPK1137D_3078)
12. 1-MLCL(0:0/16:0/16:0/16:0) => 2-MLCL(16:0/16:0/16:0/0:0)
13. 2-MLCL(16:0/16:0/16:0/0:0) => 2-MLCL(16:0/16:0/16:0/0:0) (the change is not specified)
14. 2-MLCL(16:0/16:0/16:0/0:0) => CL(10:0/14:1(9Z)/18:1(11Z)/20:0); catalyst: transacylase Taz1p (CENPK1137D_1833)

Proteins
Glycerol-3-phosphate O-acyltransferase 2 (GPT2, P36148); Glycerol-3-phosphate O-acyltransferase 1 (SCT1, P32784); acyl-CoA:lyso-phospholipid acyltransferase (ALE1, Q08548); Probable 1-acyl-sn-glycerol-3-phosphate acyltransferase (SLC1, P33333); Lipase 4 (TGL4, P36165); Lysophosphatidic acid:oleoyl-CoA acyltransferase 1 (LOA1, Q06508); Lipase 5 (TGL5, Q12043); CDP-diacylglycerol--glycerol-3-phosphate 3-phosphatidyltransferase (PGS1, P25578); Phosphatidate cytidylyltransferase, mitochondrial (TAM41, P53230); Phosphatidylglycerophosphatase GEP4, mitochondrial (GEP4, P38812); Protein UPS1, mitochondrial (UPS1, Q05776); Mitochondrial distribution and morphology protein 34 (MDM34, P53083); Phosphatidate cytidylyltransferase (CDS1, P38221); Mitochondrial distribution and morphology protein 35 (MDM35, O60200); Maintenance of mitochondrial morphology protein 1 (MMM1, P41800); Mitochondrial distribution and morphology protein 10 (MDM10, P18409); Mitochondrial distribution and morphology protein 12 (MDM12, Q92328); Cardiolipin synthase (CMP-forming) (CRD1, Q07560); lipase Cldp1 (CENPK1137D_3078, N1P9W4); transacylase Taz1p (CENPK1137D_1833, N1NWI7)

Metabolites
(2E)-Hexadecenoyl-CoA; 1-MLCL(0:0/16:0/16:0/16:0); 1-palmitoylglycerol 3-phosphate; 2-MLCL(16:0/16:0/16:0/0:0); CDP-DG(10:0/14:1(9Z)); CDP-DG(18:1(11Z)/20:0); CL(10:0/14:1(9Z)/18:1(11Z)/20:0); Coenzyme A; Cytidine monophosphate; Cytidine triphosphate; Glycerol 3-phosphate; Glycerone phosphate; Hydrogen Ion; NADP; NADPH; PA(10:0/14:1(9Z)); PG(16:0/16:0); PGP(16:0/16:0); Palmityl-CoA; Phosphate; Pyrophosphate; Water

References
PMID 8196651, PMID 7961476, PMID 15210723, PMID 7476212, PMID 8789261, PMID 9169874, PMID 11544256, PMID 8196765, PMID 24374639, PMID 7608137, PMID 1332308, PMID 8972579, PMID 8203164